A KEGG organism pathway
Organism: Streptomyces sp. HP-A2021 (Prokaryotes > Bacteria > Actinomycetota > Streptomyces)
Derived from the reference map by orthology, which does not show that the pathway is active here.
Only part of this genome's gene assignments is listed here.

[Reaction sequence 1 (genes listed for only part of it)]
1. 5-Phospho-alpha-D-ribose 1-diphosphate + L-Glutamine => 5-Phosphoribosylamine. 5-Phosphoribosylamine + Diphosphate + L-Glutamate <=> L-Glutamine + 5-Phospho-alpha-D-ribose 1-diphosphate + H2O (R01072, EC 2.4.2.14). Catalysed by amidophosphoribosyltransferase: purF (MQE23_23570).
2. 5-Phosphoribosylamine => 5'-Phosphoribosylglycinamide. Reaction R04144.
3. 5'-Phosphoribosylglycinamide => 5'-Phosphoribosyl-N-formylglycinamide. 10-Formyltetrahydrofolate + 5'-Phosphoribosylglycinamide <=> Tetrahydrofolate + 5'-Phosphoribosyl-N-formylglycinamide (R04325, EC 2.1.2.2). Catalysed by phosphoribosylglycinamide formyltransferase 1: purN (MQE23_17325).
4. 5'-Phosphoribosyl-N-formylglycinamide => 2-(Formamido)-N1-(5'-phosphoribosyl)acetamidine. ATP + 5'-Phosphoribosyl-N-formylglycinamide + L-Glutamine + H2O <=> ADP + Orthophosphate + 2-(Formamido)-N1-(5'-phosphoribosyl)acetamidine + L-Glutamate (R04463, EC 6.3.5.3). Catalysed by phosphoribosylformylglycinamidine synthase subunit PurS: purS (MQE23_23535); phosphoribosylformylglycinamidine synthase subunit PurQ / glutaminase: purQ (MQE23_23540); phosphoribosylformylglycinamidine synthase subunit PurL: purL (MQE23_23545).
5. 2-(Formamido)-N1-(5'-phosphoribosyl)acetamidine => Aminoimidazole ribotide. ATP + 2-(Formamido)-N1-(5'-phosphoribosyl)acetamidine <=> ADP + Orthophosphate + Aminoimidazole ribotide (R04208, EC 6.3.3.1). Catalysed by phosphoribosylformylglycinamidine cyclo-ligase: purM (MQE23_23575).
6. Aminoimidazole ribotide => 5-Carboxyamino-1-(5-phospho-D-ribosyl)imidazole. Reaction R07404.
7. 5-Carboxyamino-1-(5-phospho-D-ribosyl)imidazole <=> 1-(5-Phospho-D-ribosyl)-5-amino-4-imidazolecarboxylate. Reaction R07405.
8. 1-(5-Phospho-D-ribosyl)-5-amino-4-imidazolecarboxylate <=> 1-(5'-Phosphoribosyl)-5-amino-4-(N-succinocarboxamide)-imidazole. ATP + 1-(5-Phospho-D-ribosyl)-5-amino-4-imidazolecarboxylate + L-Aspartate <=> ADP + Orthophosphate + 1-(5'-Phosphoribosyl)-5-amino-4-(N-succinocarboxamide)-imidazole (R04591, EC 6.3.2.6). Catalysed by phosphoribosylaminoimidazole-succinocarboxamide synthase: MQE23_23490.
9. 1-(5'-Phosphoribosyl)-5-amino-4-(N-succinocarboxamide)-imidazole <=> 1-(5'-Phosphoribosyl)-5-amino-4-imidazolecarboxamide. 1-(5'-Phosphoribosyl)-5-amino-4-(N-succinocarboxamide)-imidazole <=> Fumarate + 1-(5'-Phosphoribosyl)-5-amino-4-imidazolecarboxamide (R04559, EC 4.3.2.2). Catalysed by adenylosuccinate lyase: purB (MQE23_37440).
10. 1-(5'-Phosphoribosyl)-5-amino-4-imidazolecarboxamide => 1-(5'-Phosphoribosyl)-5-formamido-4-imidazolecarboxamide. 10-Formyltetrahydrofolate + 1-(5'-Phosphoribosyl)-5-amino-4-imidazolecarboxamide <=> Tetrahydrofolate + 1-(5'-Phosphoribosyl)-5-formamido-4-imidazolecarboxamide (R04560, EC 2.1.2.3). Catalysed by phosphoribosylaminoimidazolecarboxamide formyltransferase / IMP cyclohydrolase: purH (MQE23_17320).
11. 1-(5'-Phosphoribosyl)-5-formamido-4-imidazolecarboxamide <=> IMP. IMP + H2O <=> 1-(5'-Phosphoribosyl)-5-formamido-4-imidazolecarboxamide (R01127, EC 3.5.4.10). Catalysed by phosphoribosylaminoimidazolecarboxamide formyltransferase / IMP cyclohydrolase: purH.

[Reaction sequence 2 (genes listed for only part of it)]
1. Xanthine => Urate. Xanthine + NAD+ + H2O <=> Urate + NADH + H+ (R02103, EC 1.17.1.4). Catalysed by xanthine dehydrogenase YagT iron-sulfur-binding subunit: MQE23_11810.
2. Urate => 5-Hydroxyisourate. Urate + Oxygen + H2O <=> 5-Hydroxyisourate + Hydrogen peroxide (R02106, EC 1.7.3.3). Catalysed by urate oxidase: pucL (MQE23_09725).
3. 5-Hydroxyisourate => 5-Hydroxy-2-oxo-4-ureido-2,5-dihydro-1H-imidazole-5-carboxylate. 5-Hydroxyisourate + H2O <=> 5-Hydroxy-2-oxo-4-ureido-2,5-dihydro-1H-imidazole-5-carboxylate (R06601, EC 3.5.2.17). Catalysed by 5-hydroxyisourate hydrolase: uraH (MQE23_09730).
4. 5-Hydroxy-2-oxo-4-ureido-2,5-dihydro-1H-imidazole-5-carboxylate => (S)-Allantoin. Reaction R06604.
5. (S)-Allantoin <=> Allantoate. Reaction R02425.
6. Allantoate <=> Urea. Allantoate + H2O <=> (S)-Ureidoglycolate + Urea (R02422, EC 3.5.3.4). Catalysed by allantoicase: alc (MQE23_09535).

[Reaction sequence 3 (genes listed for only part of it)]
1. IMP => N6-(1,2-Dicarboxyethyl)-AMP. Reaction R01135.
2. N6-(1,2-Dicarboxyethyl)-AMP => AMP. N6-(1,2-Dicarboxyethyl)-AMP <=> Fumarate + AMP (R01083, EC 4.3.2.2). Catalysed by adenylosuccinate lyase: purB.
3. AMP <=> ADP. Reaction R00127 or R00333.
4. ADP <=> ATP. ATP + NDP <=> ADP + Nucleoside triphosphate (R00331, EC 2.7.4.6). Catalysed by nucleoside-diphosphate kinase: ndk (MQE23_29605).

[Reaction sequence 4 (genes listed for only part of it)]
1. IMP => Xanthosine 5'-phosphate. Reaction R01130.
2. Xanthosine 5'-phosphate => GMP. ATP + Xanthosine 5'-phosphate + Ammonia <=> AMP + Diphosphate + GMP (R01230, EC 6.3.5.2). Catalysed by GMP synthase (glutamine-hydrolysing): guaA (MQE23_17515). Alternatively: ATP + Xanthosine 5'-phosphate + L-Glutamine + H2O <=> AMP + Diphosphate + GMP + L-Glutamate (R01231, EC 6.3.5.2). Catalysed by GMP synthase (glutamine-hydrolysing): guaA.
3. GMP <=> GDP. Reaction R00332.
4. GDP <=> GTP. ATP + GDP <=> ADP + GTP (R00330, EC 2.7.4.6). Catalysed by nucleoside-diphosphate kinase: ndk.

[Further reactions]
  Hypoxanthine => Xanthine. Hypoxanthine + NAD+ + H2O <=> Xanthine + NADH + H+ (R01768, EC 1.17.1.4). Catalysed by xanthine dehydrogenase YagT iron-sulfur-binding subunit: MQE23_11810.
  Hypoxanthine => IMP. IMP + Diphosphate <=> Hypoxanthine + 5-Phospho-alpha-D-ribose 1-diphosphate (R01132, EC 2.4.2.8). Catalysed by hypoxanthine phosphoribosyltransferase: hpt (MQE23_19745).
  dADP <=> dATP. ATP + dADP <=> ADP + dATP (R01137, EC 2.7.4.6). Catalysed by nucleoside-diphosphate kinase: ndk.
  Xanthine => Xanthosine 5'-phosphate. Xanthosine 5'-phosphate + Diphosphate <=> Xanthine + 5-Phospho-alpha-D-ribose 1-diphosphate (R02142, EC 2.4.2.8). Catalysed by hypoxanthine phosphoribosyltransferase: hpt.
  Urea => HCO3- + Ammonia. Urea + 2 H2O <=> HCO3- + 2 Ammonia (R13420, EC 3.5.1.5). Catalysed by urease subunit gamma/beta: ureA (MQE23_13625).
  GMP => IMP. IMP + Ammonia + NADP+ <=> GMP + NADPH + H+ (R01134, EC 1.7.1.7). Catalysed by GMP reductase: MQE23_36335.
  Guanine => GMP. GMP + Diphosphate <=> Guanine + 5-Phospho-alpha-D-ribose 1-diphosphate (R01229, EC 2.4.2.8). Catalysed by hypoxanthine phosphoribosyltransferase: hpt.
  dGDP <=> dGTP. ATP + dGDP <=> ADP + dGTP (R01857, EC 2.7.4.6). Catalysed by nucleoside-diphosphate kinase: ndk.
  dGTP => dGMP. dGTP + H2O <=> dGMP + Diphosphate (R01855, EC 3.6.1.-). Catalysed by XTP/dITP diphosphohydrolase: rdgB (MQE23_27585).
  N6-Succino-2-amino-2'-deoxyadenylate => dZMP. N6-Succino-2-amino-2'-deoxyadenylate <=> dZMP + Fumarate (R12851, EC 4.3.2.2). Catalysed by adenylosuccinate lyase: purB.
  dZDP => dZTP. dZDP + ATP <=> dZTP + ADP (R12853, EC 2.7.4.6). Catalysed by nucleoside-diphosphate kinase: ndk.
  IDP <=> ITP. ATP + IDP <=> ADP + ITP (R00722, EC 2.7.4.6). Catalysed by nucleoside-diphosphate kinase: ndk.
  ITP => IMP. ITP + H2O <=> IMP + Diphosphate (R00720, EC 3.6.1.66). Catalysed by XTP/dITP diphosphohydrolase: rdgB.
  alpha-D-Ribose 1-phosphate <=> D-Ribose 5-phosphate (R01057, EC 5.4.2.2). Catalysed by phosphoglucomutase: pgm (MQE23_01005).
  XTP => Xanthosine 5'-phosphate. XTP + H2O <=> Xanthosine 5'-phosphate + Diphosphate (R02720, EC 3.6.1.66). Catalysed by XTP/dITP diphosphohydrolase: rdgB.
  dIDP <=> dITP. ATP + dIDP <=> ADP + dITP (R03530, EC 2.7.4.6). Catalysed by nucleoside-diphosphate kinase: ndk.
  dITP => 2'-Deoxyinosine 5'-phosphate. dITP + H2O <=> 2'-Deoxyinosine 5'-phosphate + Diphosphate (R03531, EC 3.6.1.66). Catalysed by XTP/dITP diphosphohydrolase: rdgB.
  Sulfate => Adenylyl sulfate. ATP + Sulfate <=> Diphosphate + Adenylyl sulfate (R00529, EC 2.7.7.4). Catalysed by sulfate adenylyltransferase subunit 2: cysD (MQE23_10570).
  Adenylyl sulfate => 3'-Phosphoadenylyl sulfate. ATP + Adenylyl sulfate <=> ADP + 3'-Phosphoadenylyl sulfate (R00509, EC 2.7.1.25). Catalysed by adenylylsulfate kinase: cysC (MQE23_10565).

This pathway is Purine metabolism - Streptomyces sp. HP-A2021.
KEGG pathway sthp00230
Class: Metabolism > Nucleotide metabolism

[Modules complete in this genome]
  De novo purine biosynthesis, PRPP + glutamine => IMP (M00048)
  Adenine ribonucleotide biosynthesis, IMP => ADP,ATP (M00049)
  Purine degradation, xanthine => urea (M00546)
